One subsystem of BiGGr 562_33717, a genome-scale metabolic model of Escherichia coli (genome 562.33717): 145 reactions and 132 genes.
The model file names no subsystems; reactions are grouped by the subsystem or pathway that their identifiers have in BiGG, VMH, KEGG or MetaCyc, so a group may be only a fragment of its pathway.

1. 3,4-Dihydroxy-2-butanone-4-phosphate synthase, EC 4.1.99.12
   D-ribulose 5-phosphate(2-) -> (2S)-2-hydroxy-3-oxobutyl phosphate(2-) + formate + hydron  (cytosol)
   Genes: GPCPAJDF_00710
   Rhea 18457

2. 5-amino-6-(5-phosphoribosylamino)uracil reductase, EC 1.1.1.193
   5-amino-6-(5-phospho-D-ribosylamino)uracil(2-) + hydron + NADPH(4-) -> 5-amino-6-(5-phosphoribitylamino)uracil(2-) + NADP(3-)  (cytosol)
   Genes: GPCPAJDF_03333
   Rhea 17845

3. pyrimidine phosphatase, EC 3.1.3.-, 3.1.3.104
   5-amino-6-(5-phosphoribitylamino)uracil(2-) + H2O -> 5-amino-6-(D-ribitylamino)uracil + phosphate  (cytosol)
   Genes: GPCPAJDF_02903 or GPCPAJDF_04319
   Rhea 25197

4. glutathione oxidoreductase, EC 1.8.1.7
   glutathione disulfide(2-) + hydron + NADPH(4-) <-> 2 glutathionate(1-) + NADP(3-)  (cytosol)
   Genes: GPCPAJDF_00251
   Rhea 11740

5. formaldehyde glutathione ligase (spontaneous), EC 4.4.1.22
   formaldehyde + glutathionate(1-) <-> S-(hydroxymethyl)glutathione(1-)  (cytosol)
   Genes: none (spontaneous)
   Rhea 22488

6. formaldehyde dehydrogenase, EC 1.1.1, 1.1.1.284
   S-(hydroxymethyl)glutathione(1-) + NAD(1-) <-> S-formylglutathionate(1-) + hydron + NADH(2-)  (cytosol)
   Genes: GPCPAJDF_03390
   Rhea 19985

7. S-Formylglutathione hydralase, EC 3.1.2.12
   S-formylglutathionate(1-) + H2O -> formate + glutathionate(1-) + hydron  (cytosol)
   Genes: GPCPAJDF_01589 or GPCPAJDF_03391
   Rhea 14961

8. coproporphyrinogen oxidase (O2 required), EC 1.3.3.3
   coproporphyrinogen III(4-) + 2 hydron + dioxygen -> 2 CO2 + 2 H2O + protoporphyrinogen(2-)  (cytosol)
   Genes: GPCPAJDF_01298
   Rhea 18257

9. protoporphyrinogen oxidase (aerobic), EC 1.3.3.4
   1.5 dioxygen + protoporphyrinogen(2-) -> 3 H2O + protoporphyrinate  (cytosol)
   Genes: GPCPAJDF_04284

10. Ferrochelatase, EC 4.99.1.1
   iron(2+) + protoporphyrinate -> 2 hydron + ferroheme b(2-)  (cytosol)
   Genes: GPCPAJDF_03273 or GPCPAJDF_01303 or GPCPAJDF_02727
   Rhea 22584

11. uroporphyrinogen decarboxylase (uroporphyrinogen III), EC 4.1.1.37
   4 hydron + uroporphyrinogen III(8-) -> 4 CO2 + coproporphyrinogen III(4-)  (cytosol)
   Genes: GPCPAJDF_04135
   Rhea 19865

12. Oxygen Independent coproporphyrinogen-III oxidase, EC 1.3.98.3, 1.3.99.22
   2 (S)-S-adenosyl-L-methionine + coproporphyrinogen III(4-) -> 2 CO2 + 2 5'-deoxyadenosine + 2 L-methionine + protoporphyrinogen(2-)  (cytosol)
   Genes: GPCPAJDF_04267

13. 5'-deoxyadenosine nuclosidase
   5'-deoxyadenosine + H2O -> 5-deoxy-D-ribose + adenine  (cytosol)
   Genes: GPCPAJDF_03561

14. protoporphyrinogen oxidase (anaerobic), EC 1.3.3.4
   3 fumarate(2-) + protoporphyrinogen(2-) -> protoporphyrinate + 3 succinate(2-)  (cytosol)
   Genes: GPCPAJDF_04284

15. thiamine-phosphate diphosphorylase, EC 2.5.1.3
   4-amino-2-methyl-5-diphosphonatooxymethylpyrimidine(3-) + 4-methyl-5-(2-phosphonatooxyethyl)thiazole(2-) + hydron -> diphosphate(3-) + thiamine(1+) monophosphate(2-)  (cytosol)
   Genes: GPCPAJDF_04139
   Rhea 22328

16. (L-seryl)adenylate synthase
   ATP(4-) + hydron + L-serine <-> diphosphate(3-) + L-seryl-AMP  (cytosol)
   Genes: GPCPAJDF_03160
   Rhea 28570

17. enterochelin synthase
   3 2,3-dihydroxybenzoyl 5'-adenylate(1-) + 3 L-seryl-AMP -> 6 adenosine 5'-monophosphate(2-) + enterobactin + 9 hydron  (cytosol)
   Genes: GPCPAJDF_03164
   Rhea 28566

18. phosphopantothenoylcysteine decarboxylase, EC 4.1.1.36
   N-[(R)-4-phosphonatopantothenoyl]-L-cysteinate(3-) + hydron -> CO2 + D-pantetheine 4'-phosphate(2-)  (cytosol)
   Genes: GPCPAJDF_00105
   Rhea 16793

19. pantetheine-phosphate adenylyltransferase, EC 2.7.7.3
   ATP(4-) + hydron + D-pantetheine 4'-phosphate(2-) -> 3'-dephospho-CoA(2-) + diphosphate(3-)  (cytosol)
   Genes: GPCPAJDF_00110
   Rhea 19801

20. dephospho-CoA kinase, EC 2.7.1.24
   ATP(4-) + 3'-dephospho-CoA(2-) -> ADP(3-) + coenzyme A(4-) + hydron  (cytosol)
   Genes: GPCPAJDF_03617
   Rhea 18245

21. ThDP adenylyl transferase, EC 2.7.7
   ADP(3-) + hydron + thiamine(1+) diphosphate(3-) -> adenosine thiamine triphosphate(2-) + phosphate  (cytosol)
   Rhea 35243

22. o-succinylbenzoate-CoA ligase, EC 6.2.1.26
   ATP(4-) + coenzyme A(4-) + 2-succinatobenzoate -> adenosine 5'-monophosphate(2-) + diphosphate(3-) + 4-(2-carboxyphenyl)-4-oxobutanoyl-CoA(5-)  (cytosol)
   Genes: GPCPAJDF_01480
   Rhea 17009

23. 1,4-dihydroxy-2-napthoyl-CoA synthase
   hydron + 4-(2-carboxyphenyl)-4-oxobutanoyl-CoA(5-) -> 1,4-dihydroxy-2-naphthoyl-CoA(4-) + H2O  (cytosol)
   Genes: GPCPAJDF_01478
   Rhea 26562

24. 1,4-dihydroxy-2-napthoyl-CoA thioesterase
   1,4-dihydroxy-2-naphthoyl-CoA(4-) + H2O -> coenzyme A(4-) + 1,4-dihydroxy-2-naphthoate + hydron  (cytosol)
   Genes: GPCPAJDF_02056
   Rhea 26309

25. 1,4-dihydroxy-2-naphthoate octaprenyltransferase, EC 2.5.1.74
   1,4-dihydroxy-2-naphthoate + hydron + all-trans-octaprenyl diphosphate(3-) -> 2-demethylmenaquinol-8 + CO2 + diphosphate(3-)  (cytosol)
   Genes: GPCPAJDF_04201
   Rhea 30099

26. S-adenosylmethione:2-demthylmenaquinole methyltransferase (menaquinone 8), EC 2.1.1.163
   2-demethylmenaquinol-8 + (S)-S-adenosyl-L-methionine -> S-adenosyl-L-homocysteine zwitterion + hydron + menaquinol-8  (cytosol)
   Genes: GPCPAJDF_04299

27. nicotinamide-nucleotide adenylyltransferase, EC 2.7.7.1, 2.7.7.18
   ATP(4-) + hydron + NMN(-) -> NAD(1-) + diphosphate(3-)  (cytosol)
   Genes: GPCPAJDF_03728 or GPCPAJDF_03106
   Rhea 21360

28. NAD kinase, EC 2.7.1.23
   ATP(4-) + NAD(1-) -> ADP(3-) + hydron + NADP(3-)  (cytosol)
   Genes: GPCPAJDF_01127
   Rhea 18629

29. 2,3-dihydro-2,3-dihydroxybenzoate dehydrogenase, EC 1.3.1.28
   2,3-dihydroxy-2,3-dihydrobenzoate + NAD(1-) <-> 2,3-dihydroxybenzoate + hydron + NADH(2-)  (cytosol)
   Genes: GPCPAJDF_03150

30. 2,3-dihydroxybenzoate adenylate synthase, EC 2.7.7.58
   2,3-dihydroxybenzoate + ATP(4-) + hydron -> 2,3-dihydroxybenzoyl 5'-adenylate(1-) + diphosphate(3-)  (cytosol)
   Genes: GPCPAJDF_03152
   Rhea 20229

31. 1-deoxy-D-xylulose 5-phosphate synthase, EC 2.2.1.7
   glyceraldehyde 3-phosphate(2-) + hydron + pyruvate -> CO2 + 1-deoxy-D-xylulose 5-phosphate(2-)  (cytosol)
   Genes: GPCPAJDF_03327

32. 1-deoxy-D-xylulose reductoisomerase, EC 1.1.1.267
   1-deoxy-D-xylulose 5-phosphate(2-) + hydron + NADPH(4-) -> 2-C-methyl-D-erythritol 4-phosphate(2-) + NADP(3-)  (cytosol)
   Genes: GPCPAJDF_03548
   Rhea 13717

33. 2-C-methyl-D-erythritol 4-phosphate cytidylyltransferase, EC 2.7.7.60
   2-C-methyl-D-erythritol 4-phosphate(2-) + CTP(4-) + hydron -> 4-CDP-2-C-methyl-D-erythritol(2-) + diphosphate(3-)  (cytosol)
   Genes: GPCPAJDF_00998
   Rhea 13429

34. 4-(cytidine 5'-diphospho)-2-C-methyl-D-erythritol kinase, EC 2.7.1.148
   4-CDP-2-C-methyl-D-erythritol(2-) + ATP(4-) -> 4-CDP-2-C-methyl-D-erythritol 2-phosphate(4-) + ADP(3-) + hydron  (cytosol)
   Genes: GPCPAJDF_02541
   Rhea 18437

35. 2-C-methyl-D-erythritol 2,4-cyclodiphosphate synthase, EC 4.6.1.12
   4-CDP-2-C-methyl-D-erythritol 2-phosphate(4-) -> 2-C-methyl-D-erythritol 2,4-cyclic diphosphate(2-) + cytidine 5'-monophosphate(2-)  (cytosol)
   Genes: GPCPAJDF_00999
   Rhea 23864

36. nicotinate-nucleotide diphosphorylase (carboxylating), EC 2.4.2.19
   2 hydron + 5-O-phosphonato-alpha-D-ribofuranosyl diphosphate(5-) + quinolinate(2-) -> CO2 + nicotinate D-ribonucleotide(2-) + diphosphate(3-)  (cytosol)
   Genes: GPCPAJDF_03612
   Rhea 12733

37. Nicotinate-nucleotide dimethylbenzimidazole phosphoribosyltransferase, EC 2.4.2.21
   5,6-dimethylbenzimidazole + nicotinate D-ribonucleotide(2-) -> alpha-ribazole 5'-phosphate(2-) + hydron + nicotinate  (cytosol)
   Genes: GPCPAJDF_01755
   Rhea 11196

38. alpha-ribazole 5-phosphate phosphatase, EC 3.1.3.73
   alpha-ribazole 5'-phosphate(2-) + H2O -> phosphate + alpha-ribazole  (cytosol)
   Genes: GPCPAJDF_03107
   Rhea 24456

39. Adenosylcobalamin 5'-phosphate synthase, EC 2.7.8.26
   adenosylcobinamide guanosyl diphosphate(1-) + alpha-ribazole -> cobamamide + guanosine 5'-monophosphate(2-) + hydron  (cytosol)
   Genes: GPCPAJDF_01754
   Rhea 16049

40. cob(I)alamin adenosyltransferase, EC 2.5.1.17
   ATP(4-) + cob(I)alamin(1-) + hydron <-> cobamamide + triphosphate(4-)  (cytosol)
   Genes: GPCPAJDF_02478

41. Cobinamide adenyltransferase, EC 2.5.1.17
   ATP(4-) + cobinamide + hydron <-> adenosylcobinamide + triphosphate(4-)  (cytosol)
   Genes: GPCPAJDF_02478

42. Adenosyl cobinamide kinase, EC 2.7.1.156
   adenosylcobinamide + ATP(4-) -> adenosylcobinamide phosphate(1-) + ADP(3-) + hydron  (cytosol)
   Genes: GPCPAJDF_01753
   Rhea 15769

43. Adenosyl cobinamide phosphate guanyltransferase, EC 2.7.7.62
   adenosylcobinamide phosphate(1-) + GTP(4-) + hydron -> adenosylcobinamide guanosyl diphosphate(1-) + diphosphate(3-)  (cytosol)
   Genes: GPCPAJDF_01753
   Rhea 22712

44. Octaprenyl-hydroxybenzoate decarboxylase, EC 4.1.1.98
   4-hydroxy-3-octaprenylbenzoate + hydron -> 2-octaprenylphenol + CO2  (cytosol)
   Genes: GPCPAJDF_01427
   Rhea 27778

45. 2-Octaprenylphenol hydroxylase (anaerobic)
   2-octaprenylphenol + 2 ATP(4-) + 3 H2O + NAD(1-) -> 3-(all-trans-octaprenyl)benzene-1,2-diol + 2 ADP(3-) + 3 hydron + NADH(2-) + 2 phosphate  (cytosol)

46. 2-octaprenyl-6-hydroxyphenol methylase, EC 2.1.1.222
   3-(all-trans-octaprenyl)benzene-1,2-diol + (S)-S-adenosyl-L-methionine -> 2-methoxy-6-(all-trans-octaprenyl)phenol + S-adenosyl-L-homocysteine zwitterion + hydron  (cytosol)
   Genes: GPCPAJDF_01510

47. 2-octaprenyl-6-methoxyphenol hydroxylase (NADPH)
   2-methoxy-6-(all-trans-octaprenyl)phenol + hydron + NADPH(4-) + dioxygen -> 6-methoxy-2-octaprenylhydroquinone + H2O + NADP(3-)  (cytosol)
   Genes: GPCPAJDF_00837
   Rhea 29407

48. 2-Octaprenyl-6-methoxy-benzoquinol methylase, EC 2.1.1.201
   6-methoxy-2-octaprenylhydroquinone + (S)-S-adenosyl-L-methionine -> 5-methoxy-2-methyl-3-octaprenylhydroquinone + S-adenosyl-L-homocysteine zwitterion + hydron  (cytosol)
   Genes: GPCPAJDF_04299

49. 2-Octaprenyl-3-methyl-6-methoxy-1,4-benzoquinol hydroxylase (anaerobic)
   5-methoxy-2-methyl-3-octaprenylhydroquinone + 2 ATP(4-) + 3 H2O + NAD(1-) -> 3-demethylubiquinol-8 + 2 ADP(3-) + 3 hydron + NADH(2-) + 2 phosphate  (cytosol)

50. 3-Dimethylubiquinonol 3-methyltransferase, EC 2.1.1.64
   3-demethylubiquinol-8 + (S)-S-adenosyl-L-methionine -> S-adenosyl-L-homocysteine zwitterion + hydron + ubiquinol-8  (cytosol)
   Genes: GPCPAJDF_01510

51. 1-hydroxy-2-methyl-2-(E)-butenyl 4-diphosphate reductase (dmpp), EC 1.17.1.2
   (2E)-4-hydroxy-3-methylbut-2-enyl diphosphate(3-) + hydron + NADH(2-) -> prenyl diphosphate(3-) + H2O + NAD(1-)  (cytosol)
   Genes: GPCPAJDF_03689

52. dimethylallyltranstransferase, EC 2.5.1.1
   prenyl diphosphate(3-) + isopentenyl diphosphate(3-) -> geranyl diphosphate(3-) + diphosphate(3-)  (cytosol)
   Genes: GPCPAJDF_03326
   Rhea 22408

53. geranyltranstransferase, EC 2.5.1.10
   geranyl diphosphate(3-) + isopentenyl diphosphate(3-) -> 2-trans,6-trans-farnesyl diphosphate(3-) + diphosphate(3-)  (cytosol)
   Genes: GPCPAJDF_03326
   Rhea 19361

54. Undecaprenyl diphosphate synthase, EC 2.5.1, 2.5.1.31, 2.5.1.
   2-trans,6-trans-farnesyl diphosphate(3-) + 8 isopentenyl diphosphate(3-) -> 8 diphosphate(3-) + ditrans,polycis-undecaprenyl diphosphate(3-)  (cytosol)
   Genes: GPCPAJDF_03547
   Rhea 27551

55. Octaprenyl pyrophosphate synthase, EC 2.5.1.90
   2-trans,6-trans-farnesyl diphosphate(3-) + 5 isopentenyl diphosphate(3-) -> all-trans-octaprenyl diphosphate(3-) + 5 diphosphate(3-)  (cytosol)
   Genes: GPCPAJDF_00568
   Rhea 27798

56. Hydroxybenzoate octaprenyltransferase, EC 2.5.1.39
   4-hydroxybenzoate + all-trans-octaprenyl diphosphate(3-) -> 4-hydroxy-3-octaprenylbenzoate + diphosphate(3-)  (cytosol)
   Genes: GPCPAJDF_04088
   Rhea 27782

57. isopentenyl-diphosphate D-isomerase, EC 5.3.3.2
   isopentenyl diphosphate(3-) <-> prenyl diphosphate(3-)  (cytosol)
   Genes: GPCPAJDF_00855
   Rhea 23284

58. NAD nucleosidase, EC 3.2.2.5, 3.2.2.6, 3.5.1.-
   H2O + NAD(1-) -> ADP-D-ribose(2-) + hydron + nicotinamide  (cytosol)
   Rhea 16301

59. 1-hydroxy-2-methyl-2-(E)-butenyl 4-diphosphate reductase (ipdp), EC 1.17.1.2
   (2E)-4-hydroxy-3-methylbut-2-enyl diphosphate(3-) + hydron + NADH(2-) -> H2O + isopentenyl diphosphate(3-) + NAD(1-)  (cytosol)
   Genes: GPCPAJDF_03689

60. Pyridoxine 5'-phosphate synthase
   1-deoxy-D-xylulose 5-phosphate(2-) + NAD(1-) + 4-(phosphonatooxy)-L-threonine(2-) -> CO2 + 2 H2O + hydron + NADH(2-) + pyridoxine 5'-phosphate(2-) + phosphate  (cytosol)
   Genes: GPCPAJDF_01175 and GPCPAJDF_03666

61. diaminohydroxyphosphoribosylaminopryrimidine deaminase (25drapp), EC 3.5.4.26
   2,5-diamino-6-(1-D-ribosylamino)pyrimidin-4(3H)-one 5'-phosphate(2-) + H2O + hydron -> 5-amino-6-(5-phospho-D-ribosylamino)uracil(2-) + ammonium  (cytosol)
   Genes: GPCPAJDF_03333

62. aspartate 1-decarboxylase, EC 4.1.1.11, 4.1.1.15
   L-aspartate(1-) + hydron -> beta-alanine + CO2  (cytosol)
   Genes: GPCPAJDF_03590
   Rhea 19497

63. pantothenate synthase, EC 6.3.2.1
   beta-alanine + ATP(4-) + (R)-pantoate -> adenosine 5'-monophosphate(2-) + hydron + (R)-pantothenate + diphosphate(3-)  (cytosol)
   Genes: GPCPAJDF_03588
   Rhea 10912

64. Biotin sulfoxide reductase, EC 1.-.-.-
   biotinate sulfoxide(1-) + hydron + NADPH(4-) -> biotinate + H2O + NADP(3-)  (cytosol)
   Genes: GPCPAJDF_00197
   Rhea 30535

65. NADP phosphatase, EC 3.1.3.-, 3.1.3.1, 3.1.3.2
   H2O + NADP(3-) -> NAD(1-) + phosphate  (cytosol)
   Rhea 28050

66. Erythrose 4-phosphate dehydrogenase, EC 1.2.1.72
   D-erythrose 4-phosphate(2-) + H2O + NAD(1-) <-> 4-O-phosphonato-D-erythronate(3-) + 2 hydron + NADH(2-)  (cytosol)
   Genes: GPCPAJDF_00818 or GPCPAJDF_01962 or GPCPAJDF_02328
   Rhea 12056

67. Erythronate 4-phosphate (4per) dehydrogenase, EC 1.1.1.290
   4-O-phosphonato-D-erythronate(3-) + NAD(1-) <-> hydron + NADH(2-) + (R)-3-hydroxy-2-oxo-4-(phosphonatoooxy)butanoate  (cytosol)
   Genes: GPCPAJDF_01418
   Rhea 18829

68. Biotin sulfoxide reductase
   biotinate sulfoxide(1-) + hydron + NADH(2-) -> biotinate + H2O + NAD(1-)  (cytosol)
   Genes: GPCPAJDF_00197
   Rhea 30531

69. pyridoxine 5'-phosphate oxidase (anaerboic
   NAD(1-) + pyridoxine 5'-phosphate(2-) -> hydron + NADH(2-) + pyridoxal 5'-phosphate(2-)  (cytosol)

70. flavin reductase, EC 1.5.1.30, 1.5.1.41
   hydron + NADPH(4-) + riboflavin -> NADP(3-) + 1,5-dihydroriboflavin  (cytosol)
   Genes: GPCPAJDF_04290 or (GPCPAJDF_00981 and GPCPAJDF_00982)
   Rhea 19377

71. dihydrofolate reductase, EC 1.5.1.3
   dihydrofolate(2-) + hydron + NADPH(4-) <-> NADP(3-) + (6S)-5,6,7,8-tetrahydrofolate(2-)  (cytosol)
   Genes: GPCPAJDF_02139 or GPCPAJDF_03670
   Rhea 15009

72. 2-dehydropantoate 2-reductase, EC 1.1.1.169
   2-dehydropantoate + hydron + NADPH(4-) -> NADP(3-) + (R)-pantoate  (cytosol)
   Genes: GPCPAJDF_03322 or GPCPAJDF_04357
   Rhea 16233

73. flavin reductase (NAD), EC 1.5.1.36, 1.5.1.41
   hydron + NADH(2-) + riboflavin -> NAD(1-) + 1,5-dihydroriboflavin  (cytosol)
   Genes: GPCPAJDF_04290
   Rhea 31455

74. 7-cyano-7-deazaguanine reductase, EC 1.7.1.13
   3 hydron + 2 NADPH(4-) + 7-cyano-7-deazaguanine -> 2 NADP(3-) + 7-ammoniomethyl-7-deazaguanine  (cytosol)
   Genes: GPCPAJDF_03956
   Rhea 13409

75. 7-deaza-7-carboxyguanine synthase, EC 4.3.99.3
   5,6,7,8-tetrahydropterin-6-carboxylate + hydron -> 7-carboxylato-7-deazaguanine + ammonium  (cytosol)
   Rhea 27974

76. 7-cyano-7-carbaguanine synthase, EC 6.3.4.20
   ATP(4-) + 7-carboxylato-7-deazaguanine + ammonium -> ADP(3-) + H2O + hydron + phosphate + 7-cyano-7-deazaguanine  (cytosol)
   Genes: GPCPAJDF_03303
   Rhea 27982

77. Dihydromonapterin reductase
   7,8-dihydromonapterin + hydron + NADPH(4-) -> NADP(3-) + tetrahydromonapterin  (cytosol)
   Genes: GPCPAJDF_02139

78. 2-succinyl-5-enolpyruvyl-6-hydroxy-3-cyclohexene-1-carboxylate synthase, EC 2.2.1.9
   2-oxoglutarate(2-) + hydron + isochorismate(2-) -> (1R,2S,5S,6S)-2-(3-carboxylatopropanoyl)-5-[(1-carboxylatovinyl)oxy]-6-hydroxycyclohex-3-ene-1-carboxylate + CO2  (cytosol)
   Genes: GPCPAJDF_01476
   Rhea 25593

79. 2-succinyl-6-hydroxy-2,4-cyclohexadiene 1-carboxylate synthase, EC 4.2.99.20
   (1R,2S,5S,6S)-2-(3-carboxylatopropanoyl)-5-[(1-carboxylatovinyl)oxy]-6-hydroxycyclohex-3-ene-1-carboxylate -> (1R,6R)-2-(3-carboxylatopropanoyl)-6-hydroxycyclohexa-2,4-diene-1-carboxylate + pyruvate  (cytosol)
   Genes: GPCPAJDF_01477
   Rhea 25597

80. O-succinylbenzoate-CoA synthase, EC 4.2.1.113
   (1R,6R)-2-(3-carboxylatopropanoyl)-6-hydroxycyclohexa-2,4-diene-1-carboxylate -> H2O + 2-succinatobenzoate  (cytosol)
   Genes: GPCPAJDF_01479
   Rhea 10196

81. 2-Octaprenyl-3-methyl-6-methoxy-1,4-benzoquinol hydroxylase (NADPHl)
   5-methoxy-2-methyl-3-octaprenylhydroquinone + hydron + NADPH(4-) + dioxygen -> 3-demethylubiquinol-8 + H2O + NADP(3-)  (cytosol)
   Genes: GPCPAJDF_03083

82. 2-Octaprenylphenol hydroxylase (NADPH)
   2-octaprenylphenol + hydron + NADPH(4-) + dioxygen -> 3-(all-trans-octaprenyl)benzene-1,2-diol + H2O + NADP(3-)  (cytosol)
   Genes: GPCPAJDF_00838
   Rhea 27790

83. alanine transaminase
   L-alanine + pyridoxal 5'-phosphate(2-) -> pyridoxamine 5'-phosphate(1-) + pyruvate  (cytosol)
   Genes: GPCPAJDF_02877 or GPCPAJDF_01188
   Rhea 30023

84. pyridoxamine 5'-phosphate oxidase, EC 1.4.3.5
   H2O + dioxygen + pyridoxamine 5'-phosphate(1-) -> hydrogen peroxide + ammonium + pyridoxal 5'-phosphate(2-)  (cytosol)
   Genes: GPCPAJDF_02105
   Rhea 15817

85. D-alanine transaminase
   D-alanine + pyridoxal 5'-phosphate(2-) -> pyridoxamine 5'-phosphate(1-) + pyruvate  (cytosol)
   Genes: GPCPAJDF_01188 or GPCPAJDF_02877
   Rhea 28562

86. hypothetical enyme, EC 3.1.3.74
   H2O + pyridoxamine 5'-phosphate(1-) -> phosphate + pyridoxaminium(1+)  (cytosol)
   Rhea 25135

87. Pyridoxal 5-phosphate phosphatase, EC 3.1.3.74
   H2O + pyridoxal 5'-phosphate(2-) -> phosphate + pyridoxal  (cytosol)
   Genes: GPCPAJDF_03301 or GPCPAJDF_04306 or GPCPAJDF_02981 or GPCPAJDF_03074
   Rhea 20533

88. O-Phospho-4-hydroxy-L-threonine:2-oxoglutarate aminotransferase, EC 2.6.1.52
   L-glutamate(1-) + (R)-3-hydroxy-2-oxo-4-(phosphonatoooxy)butanoate <-> 2-oxoglutarate(2-) + 4-(phosphonatooxy)-L-threonine(2-)  (cytosol)
   Genes: GPCPAJDF_02840
   Rhea 16573

89. pantothenate kinase, EC 2.7.1.33
   ATP(4-) + (R)-pantothenate -> (R)-4'-phosphonatopantothenate(3-) + ADP(3-) + hydron  (cytosol)
   Genes: GPCPAJDF_04158
   Rhea 16373

90. Pyridoxine 5-phosphate phosphatase, EC 3.1.3.74
   H2O + pyridoxine 5'-phosphate(2-) -> phosphate + pyridoxine  (cytosol)
   Genes: GPCPAJDF_02981
   Rhea 25112

91. pyridoxine kinase, EC 2.7.1.35
   ATP(4-) + pyridoxine -> ADP(3-) + hydron + pyridoxine 5'-phosphate(2-)  (cytosol)
   Genes: GPCPAJDF_01316
   Rhea 25108

92. pyridoxine 5'-phosphate oxidase, EC 1.4.3.5
   dioxygen + pyridoxine 5'-phosphate(2-) -> hydrogen peroxide + pyridoxal 5'-phosphate(2-)  (cytosol)
   Genes: GPCPAJDF_02105
   Rhea 15149

93. nicotinamidase, EC 3.5.1.19
   H2O + nicotinamide -> nicotinate + ammonium  (cytosol)
   Genes: GPCPAJDF_01973
   Rhea 14545

94. nicotinic acid mononucleotide pyrophosphorylase, EC 6.3.4.21
   ATP(4-) + H2O + nicotinate + 5-O-phosphonato-alpha-D-ribofuranosyl diphosphate(5-) -> ADP(3-) + nicotinate D-ribonucleotide(2-) + phosphate + diphosphate(3-)  (cytosol)
   Genes: GPCPAJDF_02816
   Rhea 36163

95. thiazole phosphate synthesis
   ATP(4-) + L-cysteine zwitterion + 1-deoxy-D-xylulose 5-phosphate(2-) + L-tyrosine -> p-hydroxybenzyl alcohol + 4-methyl-5-(2-phosphonatooxyethyl)thiazole(2-) + L-alanine + adenosine 5'-monophosphate(2-) + CO2 + H2O + hydron + diphosphate(3-)  (cytosol)
   Genes: GPCPAJDF_00648

96. triphosphoribosyl-dephospho-CoA synthase, EC 2.4.2.52
   ATP(4-) + 3'-dephospho-CoA(2-) -> 2'-(5-triphosphoribosyl)-3'-dephospho-CoA(6-) + adenine  (cytosol)
   Genes: GPCPAJDF_03132
   Rhea 15117

97. thiamine-phosphate kinase, EC 2.7.4.16
   ATP(4-) + thiamine(1+) monophosphate(2-) -> ADP(3-) + thiamine(1+) diphosphate(3-)  (cytosol)
   Genes: GPCPAJDF_03330
   Rhea 15913

98. thiamin pyrophosphatase, EC 3.6.1, 3.6.1.-, 3.6.1.15
   H2O + thiamine(1+) diphosphate(3-) -> hydron + phosphate + thiamine(1+) monophosphate(2-)  (cytosol)
   Genes: GPCPAJDF_02615
   Rhea 27998

99. riboflavin synthase, EC 2.5.1.9
   2 6,7-dimethyl-8-(1-D-ribityl)lumazine -> 5-amino-6-(D-ribitylamino)uracil + riboflavin  (cytosol)
   Genes: GPCPAJDF_02080
   Rhea 20772

100. hydroxymethylpyrimidine kinase (ATP), EC 2.7.1.49
   4-amino-5-hydroxymethyl-2-methylpyrimidine + ATP(4-) -> 4-amino-2-methyl-5-phosphonatooxymethylpyrimidine(2-) + ADP(3-) + hydron  (cytosol)
   Genes: GPCPAJDF_01641 or GPCPAJDF_01316
   Rhea 23096

101. phosphomethylpyrimidine kinase, EC 2.7.4.7
   4-amino-2-methyl-5-phosphonatooxymethylpyrimidine(2-) + ATP(4-) -> 4-amino-2-methyl-5-diphosphonatooxymethylpyrimidine(3-) + ADP(3-)  (cytosol)
   Genes: GPCPAJDF_01641
   Rhea 19893

102. 2-Methyl-4-amino-5-hydroxymethylpyrimidine diphosphatase
   4-amino-2-methyl-5-diphosphonatooxymethylpyrimidine(3-) + H2O -> 4-amino-2-methyl-5-phosphonatooxymethylpyrimidine(2-) + hydron + phosphate  (cytosol)
   Genes: GPCPAJDF_03301 or GPCPAJDF_02615
   Rhea 27914

103. isochorismate synthase, EC 5.4.4.2
   chorismate(2-) <-> isochorismate(2-)  (cytosol)
   Genes: GPCPAJDF_01475
   Rhea 18985

104. isochorismatase, EC 3.3.2.1
   H2O + isochorismate(2-) -> 2,3-dihydroxy-2,3-dihydrobenzoate + pyruvate  (cytosol)
   Genes: GPCPAJDF_03151

105. glutamate-1-semialdehyde aminotransferase, EC 5.4.3.8
   (S)-4-amino-5-oxopentanoic acid <-> 5-aminolevulinic acid  (cytosol)
   Genes: GPCPAJDF_03566
   Rhea 14265

106. porphobilinogen synthase, EC 4.2.1.24
   2 5-aminolevulinic acid -> 2 H2O + hydron + porphobilinogen(1-)  (cytosol)
   Genes: GPCPAJDF_03377
   Rhea 24064

107. hydroxymethylbilane synthase, EC 2.5.1.61, 4.3.1.8
   H2O + 4 porphobilinogen(1-) -> preuroporphyrinogen(8-) + 4 ammonium  (cytosol)
   Genes: GPCPAJDF_04326
   Rhea 13185

108. uroporphyrinogen-III synthase, EC 4.2.1.75
   preuroporphyrinogen(8-) -> H2O + uroporphyrinogen III(8-)  (cytosol)
   Genes: GPCPAJDF_04327
   Rhea 18965

109. uroporphyrinogen methyltransferase, EC 2.1.1.107
   2 (S)-S-adenosyl-L-methionine + uroporphyrinogen III(8-) -> 2 S-adenosyl-L-homocysteine zwitterion + precorrin-2(7-) + hydron  (cytosol)
   Genes: GPCPAJDF_00382

110. 4-amino-4-deoxychorismate synthase, EC 2.6.1.85
   chorismate(2-) + L-glutamine -> 4-amino-4-deoxychorismate(1-) + L-glutamate(1-)  (cytosol)
   Genes: GPCPAJDF_01930 and GPCPAJDF_00390
   Rhea 11672

111. 4-aminobenzoate synthase, EC 4.1.3.38
   4-amino-4-deoxychorismate(1-) -> 4-aminobenzoate + hydron + pyruvate  (cytosol)
   Genes: GPCPAJDF_02653 or GPCPAJDF_04089
   Rhea 16201

112. dihydropteroate synthase, EC 2.5.1.15
   4-aminobenzoate + (2-amino-4-hydroxy-7,8-dihydropteridin-6-yl)methyl diphosphate(3-) -> 7,8-dihydropteroate + diphosphate(3-)  (cytosol)
   Genes: GPCPAJDF_00578

113. dihydrofolate synthase, EC 6.3.2.12, 6.3.2.17
   ATP(4-) + 7,8-dihydropteroate + L-glutamate(1-) -> ADP(3-) + dihydrofolate(2-) + hydron + phosphate  (cytosol)
   Genes: GPCPAJDF_01423
   Rhea 23584

114. p-aminobenzoyl-glutamate hydrolase
   N-(4-aminobenzoyl)-L-glutamate + H2O <-> 4-aminobenzoate + L-glutamate(1-)  (cytosol)
   Genes: GPCPAJDF_02407 and GPCPAJDF_02406
   Rhea 35495

115. gamma-glutamylcysteine synthetase, EC 6.3.2.2
   ATP(4-) + L-cysteine zwitterion + L-glutamate(1-) -> ADP(3-) + L-gamma-glutamyl-L-cysteinate(1-) + hydron + phosphate  (cytosol)
   Genes: GPCPAJDF_01059
   Rhea 13285

116. glutathione synthetase, EC 6.3.2.3
   ATP(4-) + L-gamma-glutamyl-L-cysteinate(1-) + glycine -> ADP(3-) + glutathionate(1-) + hydron + phosphate  (cytosol)
   Genes: GPCPAJDF_00801
   Rhea 13557

117. nicotinamide-nucleotide amidase, EC 3.5.1.42
   H2O + NMN(-) -> ammonium + nicotinate D-ribonucleotide(2-)  (cytosol)
   Genes: GPCPAJDF_01046
   Rhea 12400

118. NAD synthase (nh3), EC 6.3.1.5, 6.3.5.1
   ATP(4-) + deamido-NAD(2-) + ammonium -> adenosine 5'-monophosphate(2-) + hydron + NAD(1-) + diphosphate(3-)  (cytosol)
   Genes: GPCPAJDF_02001
   Rhea 21188

119. 1-Deoxy-D-xylulose kinase, EC 2.7.1
   ATP(4-) + 1-deoxy-D-xylulose -> ADP(3-) + 1-deoxy-D-xylulose 5-phosphate(2-) + hydron  (cytosol)
   Genes: GPCPAJDF_00182
   Rhea 27990

120. 3-methyl-2-oxobutanoate hydroxymethyltransferase, EC 2.1.2.11
   3-methyl-2-oxobutanoate + H2O + (6R)-5,10-methylenetetrahydrofolate(2-) -> 2-dehydropantoate + (6S)-5,6,7,8-tetrahydrofolate(2-)  (cytosol)
   Genes: GPCPAJDF_03587
   Rhea 11824

121. thiamine kinase, EC 2.7.1.89
   ATP(4-) + thiamine(1+) -> ADP(3-) + hydron + thiamine(1+) monophosphate(2-)  (cytosol)
   Genes: GPCPAJDF_02643
   Rhea 12012

122. Chorismate pyruvate lyase, EC 4.1.3.40
   chorismate(2-) -> 4-hydroxybenzoate + pyruvate  (cytosol)
   Genes: GPCPAJDF_04089 or GPCPAJDF_02653
   Rhea 16505

123. L-aspartate oxidase
   L-aspartate(1-) + ubiquinone-8 -> hydron + iminoaspartate + ubiquinol-8  (cytosol)
   Genes: GPCPAJDF_01165
   Rhea 28683

124. quinolinate synthase, EC 2.5.1.72
   glycerone phosphate(2-) + iminoaspartate -> 2 H2O + phosphate + quinolinate(2-)  (cytosol)
   Genes: GPCPAJDF_02997
   Rhea 25888

125. L-aspartate oxidase, EC 1.5.99
   L-aspartate(1-) + fumarate(2-) -> hydron + iminoaspartate + succinate(2-)  (cytosol)
   Genes: GPCPAJDF_01165
   Rhea 30043

126. L-aspartate oxidase
   L-aspartate(1-) + menaquinone-8 -> hydron + iminoaspartate + menaquinol-8  (cytosol)
   Genes: GPCPAJDF_01165
   Rhea 29191

127. L-aspartate oxidase, EC 1.4.3.16
   L-aspartate(1-) + dioxygen -> hydrogen peroxide + hydron + iminoaspartate  (cytosol)
   Genes: GPCPAJDF_01165
   Rhea 25876

128. 2,3-dihydroxybenzoylserine hydrolase
   N-(2,3-dihydroxybenzoyl)-L-serinate + H2O -> 2,3-dihydroxybenzoate + L-serine  (cytosol)

129. NMN nucleosidase, EC 3.2.2.14
   H2O + NMN(-) -> hydron + nicotinamide + D-ribofuranose 5-phosphate(2-)  (cytosol)
   Rhea 23140

130. adenosylmethionine-8-amino-7-oxononanoate transaminase, EC 2.6.1.62
   (8S)-8-amino-7-oxononanoic acid zwitterion + (S)-S-adenosyl-L-methionine <-> S-adenosyl-4-methylthio-2-oxobutanoate + (7R,8S)-7,8-diammoniononanoate  (cytosol)
   Genes: GPCPAJDF_02973

131. dethiobiotin synthase, EC 6.3.3.3
   ATP(4-) + CO2 + (7R,8S)-7,8-diammoniononanoate -> ADP(3-) + (4R,5S)-dethiobiotin(1-) + 3 hydron + phosphate  (cytosol)
   Genes: GPCPAJDF_02969
   Rhea 15805

132. glutathione hydralase (periplasmic), EC 3.4.19, 3.4.19.13
   glutathionate(1-) + H2O -> L-cysteinylglycine zwitterion + L-glutamate(1-)  (periplasm)
   Genes: GPCPAJDF_00305
   Rhea 28807

133. Malonyl-CoA methyltransferase
   (S)-S-adenosyl-L-methionine + malonyl-CoA(5-) -> S-adenosyl-L-homocysteine zwitterion + malonyl-CoA methyl ester(4-)  (cytosol)
   Genes: GPCPAJDF_02970

134. tyrosine lyase, EC 4.1.99.19
   (S)-S-adenosyl-L-methionine + NADPH(4-) + L-tyrosine -> p-cresol + 5'-deoxyadenosine + dehydroglycinate + hydron + L-methionine + NADP(3-)  (cytosol)
   Genes: GPCPAJDF_04142

135. carboxy-S-adenosyl-L-methionine synthase
   (S)-S-adenosyl-L-methionine + prephenate(2-) -> S-adenosyl-S-carboxymethyl-L-homocysteine dizwitterion + H2O + keto-phenylpyruvate  (cytosol)
   Genes: GPCPAJDF_01870

136. 4-Hydroxy-L-threonine kinase, EC 2.7.1
   4-hydroxy-L-threonine + ATP(4-) -> ADP(3-) + hydron + 4-(phosphonatooxy)-L-threonine(2-)  (cytosol)
   Genes: GPCPAJDF_03713
   Rhea 28787

137. GTP cyclohydrolase II (25drapp), EC 3.5.4.25
   GTP(4-) + 3 H2O -> 2,5-diamino-6-(1-D-ribosylamino)pyrimidin-4(3H)-one 5'-phosphate(2-) + formate + 2 hydron + diphosphate(3-)  (cytosol)
   Genes: GPCPAJDF_02468

138. GTP diphosphokinase, EC 2.7.6.5
   ATP(4-) + GTP(4-) -> adenosine 5'-monophosphate(2-) + guanosine 3'-diphosphate 5'-triphosphate(7-) + hydron  (cytosol)
   Genes: GPCPAJDF_00961
   Rhea 22088

139. guanosine 3'-diphosphate 5'-triphosphate 3'-diphosphatase, EC 3.1.7.2
   guanosine 3'-diphosphate 5'-triphosphate(7-) + H2O -> GTP(4-) + diphosphate(3-)  (cytosol)
   Genes: GPCPAJDF_00094
   Rhea 33055

140. GTP cyclohydrolase I, EC 3.5.4.16
   GTP(4-) + H2O -> 7,8-dihydroneopterin 3'-triphosphate(4-) + formate + hydron  (cytosol)
   Genes: GPCPAJDF_01590
   Rhea 17473

141. Dihydroneopterin triphosphate pyrophosphatase, EC 3.6.1.67
   7,8-dihydroneopterin 3'-triphosphate(4-) + H2O -> 7,8-dihydroneopterin 3'-phosphate(2-) + hydron + diphosphate(3-)  (cytosol)
   Genes: GPCPAJDF_01875 or GPCPAJDF_03620
   Rhea 25302

142. dihydroneopterin triphosphate 2'-epimerase, EC 5.1.99.
   7,8-dihydroneopterin 3'-triphosphate(4-) <-> 7,8-dihydromonapterin 3-triphosphate(4-)  (cytosol)
   Genes: GPCPAJDF_01435
   Rhea 28346

143. 6-carboxy-5,6,7,8-tetrahydropterin synthase, EC 4.1.2.50
   7,8-dihydroneopterin 3'-triphosphate(4-) + H2O -> acetaldehyde + 5,6,7,8-tetrahydropterin-6-carboxylate + hydron + triphosphate(4-)  (cytosol)
   Genes: GPCPAJDF_00980
   Rhea 27966

144. guanosine-3',5'-bis(diphosphate) 3'-diphosphatase, EC 3.1.7.2
   H2O + guanosine 3',5'-bis(diphosphate)(6-) -> GDP(3-) + diphosphate(3-)  (cytosol)
   Genes: GPCPAJDF_00094
   Rhea 14253

145. GDP diphosphokinase, EC 2.7.6.5
   ATP(4-) + GDP(3-) -> adenosine 5'-monophosphate(2-) + hydron + guanosine 3',5'-bis(diphosphate)(6-)  (cytosol)
   Genes: GPCPAJDF_00961 or GPCPAJDF_00094
   Rhea 28098

Genes: GPCPAJDF_02877, GPCPAJDF_01188, GPCPAJDF_03333, GPCPAJDF_00710, GPCPAJDF_02080, GPCPAJDF_02903, GPCPAJDF_04319, GPCPAJDF_01298, GPCPAJDF_00251, GPCPAJDF_03326, GPCPAJDF_04327, GPCPAJDF_04135, GPCPAJDF_03547, GPCPAJDF_04139, GPCPAJDF_00105, GPCPAJDF_01316, GPCPAJDF_02105, GPCPAJDF_02840, GPCPAJDF_03728, GPCPAJDF_03106, GPCPAJDF_01641, GPCPAJDF_01127, GPCPAJDF_01475, GPCPAJDF_01479, GPCPAJDF_03150, GPCPAJDF_03151, GPCPAJDF_03301, GPCPAJDF_04306, GPCPAJDF_02981, GPCPAJDF_03074, GPCPAJDF_03566, GPCPAJDF_03327, GPCPAJDF_02541, GPCPAJDF_00999, GPCPAJDF_03612, GPCPAJDF_01510, GPCPAJDF_00110, GPCPAJDF_03548, GPCPAJDF_02468, GPCPAJDF_01427, GPCPAJDF_01930, GPCPAJDF_00390, GPCPAJDF_02653, GPCPAJDF_04089, GPCPAJDF_03107, GPCPAJDF_00961, GPCPAJDF_03273, GPCPAJDF_01303, GPCPAJDF_02727, GPCPAJDF_04088, GPCPAJDF_04158, GPCPAJDF_00568, GPCPAJDF_03617, GPCPAJDF_03689, GPCPAJDF_01046, GPCPAJDF_01973, GPCPAJDF_03590, GPCPAJDF_02969, GPCPAJDF_01059, GPCPAJDF_02001, GPCPAJDF_01753, GPCPAJDF_01754, GPCPAJDF_03330, GPCPAJDF_00182, GPCPAJDF_01175, GPCPAJDF_03666, GPCPAJDF_03377, GPCPAJDF_03164, GPCPAJDF_03587, GPCPAJDF_02643, GPCPAJDF_03160, GPCPAJDF_00197, GPCPAJDF_01590, GPCPAJDF_01423, GPCPAJDF_01165, GPCPAJDF_00578, GPCPAJDF_02997, GPCPAJDF_02478, GPCPAJDF_02615, GPCPAJDF_04290, GPCPAJDF_00981, GPCPAJDF_00982, GPCPAJDF_00094, GPCPAJDF_01875, GPCPAJDF_03620, GPCPAJDF_03390, GPCPAJDF_01435, GPCPAJDF_04326, GPCPAJDF_00998, GPCPAJDF_02816, GPCPAJDF_02139, GPCPAJDF_03670, GPCPAJDF_01755, GPCPAJDF_00818, GPCPAJDF_01962, GPCPAJDF_02328, GPCPAJDF_03322, GPCPAJDF_04357, GPCPAJDF_02973, GPCPAJDF_00801, GPCPAJDF_04267, GPCPAJDF_04284, GPCPAJDF_01480, GPCPAJDF_03588, GPCPAJDF_00855, GPCPAJDF_00382, GPCPAJDF_03132, GPCPAJDF_03152, GPCPAJDF_04299, GPCPAJDF_01418, GPCPAJDF_03561, GPCPAJDF_01589, GPCPAJDF_03391, GPCPAJDF_04201, GPCPAJDF_00305, GPCPAJDF_02970, GPCPAJDF_03303, GPCPAJDF_03956, GPCPAJDF_00980, GPCPAJDF_01477, GPCPAJDF_00837, GPCPAJDF_02407, GPCPAJDF_02406, GPCPAJDF_01476, GPCPAJDF_01478, GPCPAJDF_02056, GPCPAJDF_04142, GPCPAJDF_01870, GPCPAJDF_03713, GPCPAJDF_03083, GPCPAJDF_00838, GPCPAJDF_00648

Subsystem: Cofactor and Prosthetic Group Biosynthesis